# Acarbose and validamycin biosynthesis - Bacillus thuringiensis serovar thuringiensis IS5056
KEGG pathway btht00525
Organism: Bacillus thuringiensis serovar thuringiensis IS5056 (Prokaryotes > Bacteria > Bacilli > Bacillus)
Genes are placed on KEGG's reference pathway by orthology. The organism may not use every step.
Class: Metabolism > Biosynthesis of other secondary metabolites

Reactions:
* D-Glucose 1-phosphate => dTDP-glucose. dTTP + D-Glucose 1-phosphate <=> Diphosphate + dTDP-glucose (R02328, EC 2.7.7.24). Catalysed by glucose-1-phosphate thymidylyltransferase: H175_ch1163.
* dTDP-glucose => dTDP-4-oxo-6-deoxy-D-glucose. dTDP-glucose <=> dTDP-4-oxo-6-deoxy-D-glucose + H2O (R06513, EC 4.2.1.46). Catalysed by dTDP-glucose 4,6-dehydratase: H175_ch1165.

Compounds on the reference map, across all species:
D-Glucose 1-phosphate; dTDP-glucose; dTDP-4-amino-4,6-dideoxy-D-glucose; Acarbose; dTDP-4-oxo-6-deoxy-D-glucose; Validamycin A; 2-epi-5-epi-Valiolone; 2-epi-5-epi-Valiolone 7-phosphate; 5-epi-Valiolone 7-phosphate; 5-epi-Valiolone; 2-Keto-5-epi-valiolone; Valienone; Valienone 7-phosphate; Salbostatin; Cetoniacytone A; Validoxylamine A; alpha-D-Sedoheptulopyranose 7-phosphate; Acarbose 7IV-phosphate; 5-epi-Valiolol 7-phosphate; 1-epi-Valienol 7-phosphate; 1,7-Diphospho-1-epi-valienol; NDP-1-epi-valienol 7-phosphate; dTDP-acarviose-7-phosphate; 1-epi-Valienol 1-phosphate; NDP-1-epi-valienol; Salbostatin 6'-phosphate; Validamine 7-phosphate; Validone 7-phosphate; Validoxylamine A 7'-phosphate; 2-Amino-5-epi-valiolone; 2-Aminovalienone; Cetoniacytone B; Validamycin B; Valienol 1-phosphate; GDP-valienol; Valienol 7-phosphate

Related pathways:
* Pentose phosphate pathway; Amino sugar and nucleotide sugar metabolism
